Cardiolipin Biosynthesis CL(13:0/a-17:0/i-18:0/i-22:0) (SMP0196891)

Organism: Homo sapiens
Category: Metabolic

Reactions among these elements:
1. Dihydroxyacetone phosphate + NADH => Glycerol 3-phosphate + NAD; catalysed by Glycerol-3-phosphate dehydrogenase [NAD(+)], cytoplasmic (GPD1)

Proteins:
Glycerol-3-phosphate dehydrogenase [NAD(+)], cytoplasmic (GPD1, P21695); 1-Acyl-sn-glycerol-3-phosphate acyltransferase epsilon (AGPAT5, Q9NUQ2); Phosphatidate cytidylyltransferase 2 (CDS2, O95674); CDP-diacylglycerol--glycerol-3-phosphate 3-phosphatidyltransferase, mitochondrial (PGS1, Q32NB8); Phosphatidylglycerophosphatase and protein-tyrosine phosphatase 1 (PTPMT1, Q8WUK0); Cardiolipin synthase (CRLS1, Q9UJA2); Glycerol-3-phosphate acyltransferase

Genes in the diagram:
GPAM

Metabolites:
Anteisoheptadecanoyl-CoA; CDP-DG(i-18:0/i-22:0); Coenzyme A; Cytidine monophosphate; Cytidine triphosphate; Dihydroxyacetone phosphate; Glycerol 3-phosphate; Hydrogen Ion; NAD; NADH; PG(16:0/16:0); Phosphate; Pyrophosphate; Tridecanoyl-CoA; Water

Description:
Cardiolipin (CL) is an important component of the inner mitochondrial membrane where it constitutes about 20% of the total lipid composition. It is essential for the optimal function of numerous enzymes that are involved in mitochondrial energy metabolism (Wikipedia). Cardiolipin biosynthesis occurs mainly in the mitochondria, but there also exists an alternative synthesis route for CDP-diacylglycerol that takes place in the endoplasmic reticulum. This second route may supplement this pathway. All membrane-localized enzymes are coloured dark green in the image. First, dihydroxyacetone phosphate (or glycerone phosphate) from glycolysis is used by the cytosolic enzyme glycerol-3-phosphate dehydrogenase [NAD(+)] to synthesize sn-glycerol 3-phosphate. Second, the mitochondrial outer membrane enzyme glycerol-3-phosphate acyltransferase esterifies an acyl-group to the sn-1 position of sn-glycerol 3-phosphate to form 1-acyl-sn-glycerol 3-phosphate (lysophosphatidic acid or LPA). Third, the enzyme 1-acyl-sn-glycerol-3-phosphate acyltransferase converts LPA into phosphatidic acid (PA or 1,2-diacyl-sn-glycerol 3-phosphate) by esterifying an acyl-group to the sn-2 position of the glycerol backbone. PA is then transferred to the inner mitochondrial membrane to continue cardiolipin synthesis. Fourth, magnesium-dependent phosphatidate cytidylyltransferase catalyzes the conversion of PA into CDP-diacylglycerol. Fifth, CDP-diacylglycerol--glycerol-3-phosphate 3-phosphatidyltransferase synthesizes phosphatidylglycerophosphate (PGP). Sixth, phosphatidylglycerophosphatase and protein-tyrosine phosphatase dephosphorylates PGP to form phosphatidylglycerol (PG). Last, cardiolipin synthase catalyzes the synthesis of cardiolipin by transferring a phosphatidyl group from a second CDP-diacylglycerol to PG. It requires a divalent metal cation cofactor.

References:
PMID 16678169, PMID 21173190, PMID 22409430, PMID 18238778, PMID 24549054, PMID 7772607, PMID 14702039, PMID 17974005